A KEGG organism pathway
Organism: Mus musculus (house mouse) (Eukaryotes > Animals > Mammals > Rodents) (part 11 of 15)

Further reactions:
  19-Oxotestosterone <=> 19-Hydroxytestosterone. 19-Hydroxytestosterone + [Reduced NADPH---hemoprotein reductase] + Oxygen <=> 19-Oxotestosterone + [Oxidized NADPH---hemoprotein reductase] + 2 H2O (R04761, EC 1.14.14.14). Catalysed by aromatase: Cyp19a1.
  19-Hydroxytestosterone <=> Testosterone. Testosterone + [Reduced NADPH---hemoprotein reductase] + Oxygen <=> 19-Hydroxytestosterone + [Oxidized NADPH---hemoprotein reductase] + H2O (R02501, EC 1.14.14.14). Catalysed by aromatase: Cyp19a1.
  Testosterone <=> Androstenediol. Testosterone + H+ + NADH <=> Androstenediol + NAD+ (R02499, EC 1.1.1.145, 5.3.3.1). Catalysed by 3beta-hydroxy-Delta5-steroid dehydrogenase / steroid Delta-isomerase: Hsd3b8, Hsd3b9, Hsd3b1, Hsd3b2, Hsd3b3, Hsd3b4, Hsd3b5, Hsd3b6.
  Estradiol-17beta <=> Estriol. Estradiol-17beta + H+ + Oxygen + NADPH <=> Estriol + NADP+ + H2O (R03089, EC 1.14.14.1). Catalysed by cytochrome P450 family 1 subfamily A1: Cyp1a1.
  Estriol <=> 16alpha-Hydroxyestrone. Estriol + NAD+ <=> 16alpha-Hydroxyestrone + NADH + H+ (R04681, EC 1.1.1.62). Catalysed by 17beta-estradiol 17-dehydrogenase: Hsd17b1; 17beta-estradiol 17-dehydrogenase / very-long-chain 3-oxoacyl-CoA reductase: Hsd17b12; 17beta-estradiol 17-dehydrogenase / 3alpha(17beta)-hydroxysteroid dehydrogenase (NAD+): Hsd17b2; 17beta-estradiol 17-dehydrogenase / all-trans-retinol dehydrogenase (NAD+) / 3alpha(17beta)-hydroxysteroid dehydrogenase (NAD+): Hsd17b6; 17beta-estradiol 17-dehydrogenase / 3alpha(17beta)-hydroxysteroid dehydrogenase (NAD+) / 3-oxoacyl-[acyl-carrier protein] reductase alpha subunit: Hsd17b8; 17beta-estradiol 17-dehydrogenase / 3beta-hydroxysteroid 3-dehydrogenase: Hsd17b7.
  Estriol <=> 16alpha-Hydroxyestrone. Estriol + NADP+ <=> 16alpha-Hydroxyestrone + NADPH + H+ (R04682, EC 1.1.1.62). Catalysed by 17beta-estradiol 17-dehydrogenase: Hsd17b1; 17beta-estradiol 17-dehydrogenase / very-long-chain 3-oxoacyl-CoA reductase: Hsd17b12; 17beta-estradiol 17-dehydrogenase / 3alpha(17beta)-hydroxysteroid dehydrogenase (NAD+): Hsd17b2; 17beta-estradiol 17-dehydrogenase / all-trans-retinol dehydrogenase (NAD+) / 3alpha(17beta)-hydroxysteroid dehydrogenase (NAD+): Hsd17b6; 17beta-estradiol 17-dehydrogenase / 3alpha(17beta)-hydroxysteroid dehydrogenase (NAD+) / 3-oxoacyl-[acyl-carrier protein] reductase alpha subunit: Hsd17b8; 17beta-estradiol 17-dehydrogenase / 3beta-hydroxysteroid 3-dehydrogenase: Hsd17b7.
  Estrone <=> Estradiol-17beta. Estradiol-17beta + NADP+ <=> Estrone + NADPH + H+ (R02353, EC 1.1.1.62). Catalysed by 17beta-estradiol 17-dehydrogenase: Hsd17b1; 17beta-estradiol 17-dehydrogenase / very-long-chain 3-oxoacyl-CoA reductase: Hsd17b12; 17beta-estradiol 17-dehydrogenase / 3alpha(17beta)-hydroxysteroid dehydrogenase (NAD+): Hsd17b2; 17beta-estradiol 17-dehydrogenase / all-trans-retinol dehydrogenase (NAD+) / 3alpha(17beta)-hydroxysteroid dehydrogenase (NAD+): Hsd17b6; 17beta-estradiol 17-dehydrogenase / 3alpha(17beta)-hydroxysteroid dehydrogenase (NAD+) / 3-oxoacyl-[acyl-carrier protein] reductase alpha subunit: Hsd17b8; 17beta-estradiol 17-dehydrogenase / 3beta-hydroxysteroid 3-dehydrogenase: Hsd17b7.
  Estrone <=> 16alpha-Hydroxyestrone. Estrone + H+ + Oxygen + NADPH <=> 16alpha-Hydroxyestrone + NADP+ + H2O (R02356, EC 1.14.14.1). Catalysed by cytochrome P450 family 3 subfamily A: Cyp3a41b, Cyp3a59, Cyp3a11, Cyp3a13, Cyp3a16, Cyp3a44, Cyp3a41a, Cyp3a25, Cyp3a57.
  Thymine <=> Thymidine. Thymidine + Orthophosphate <=> Thymine + 2-Deoxy-D-ribose 1-phosphate (R01570, EC 2.4.2.4). Catalysed by thymidine phosphorylase: Tymp (72962).
  Thymidine <=> dTMP. ATP + Thymidine <=> ADP + dTMP (R01567, EC 2.7.1.21). Catalysed by thymidine kinase: Tk1 (21877), Tk2 (57813).
  dTMP <=> dTDP. dTDP + H2O <=> dTMP + Orthophosphate (R02092, EC 3.6.1.5). Catalysed by apyrase: Entpd1, Entpd3, Entpd8.
  dTDP <=> dTTP. dTTP + H2O <=> dTDP + Orthophosphate (R02095, EC 3.6.1.5). Catalysed by apyrase: Entpd1, Entpd3, Entpd8.
  dTTP <=> dTMP. dTTP + H2O <=> dTMP + Diphosphate (R11323, EC 3.6.1.9). Catalysed by ectonucleotide pyrophosphatase/phosphodiesterase family member 1/3: Enpp1, Enpp3.
  Thymidine <=> dTMP. dTMP + H2O <=> Thymidine + Orthophosphate (R01569, EC 3.1.3.5, 3.1.3.89). Catalysed by 5'-nucleotidase: Nt5m, Nt5c1a, Nt5c, Nt5el, Nt5c1b, Nt5c2; 5'-deoxynucleotidase: Hddc2; 5'-nucleotidase: Nt5e.
  iGb3-Cer + UDP-N-acetyl-D-galactosamine <=> iGb4-Cer. UDP-N-acetyl-D-galactosamine + iGb3-Cer <=> UDP + iGb4-Cer (R11321, EC 2.4.1.79). Catalysed by galactosylgalactosylglucosylceramide beta-D-acetylgalactosaminyltransferase: B3galnt1.
  iGb4-Cer + UDP-N-acetyl-D-galactosamine <=> (Gal)2 (GalNAc)2 (Glc)1 (Cer)1. UDP-N-acetyl-D-galactosamine + iGb4-Cer <=> UDP + G02977 (R11322, EC 2.4.1.88). Catalysed by globoside alpha-N-acetylgalactosaminyltransferase: Gbgt1 (227671).
  Thomsen-Friedenreich antigen <=> Sialyl T antigen. CMP-N-acetylneuraminate + Thomsen-Friedenreich antigen <=> CMP + Sialyl T antigen (R05913, EC 2.4.3.4). Catalysed by beta-galactoside alpha-2,3-sialyltransferase (sialyltransferase 4A): St3gal1 (20442); beta-galactoside alpha-2,3-sialyltransferase (sialyltransferase 4B): St3gal2 (20444).
  Sialyl T antigen <=> (Gal)1 (GalNAc)1 (Neu5Ac)2 (Ser/Thr)1. CMP-N-acetylneuraminate + Sialyl T antigen <=> CMP + G00027 (R05914, EC 2.4.3.3, 2.4.3.7). Catalysed by N-acetylgalactosaminide alpha-2,6-sialyltransferase (sialyltransferase 7C): St6galnac3 (20447); N-acetylgalactosaminide alpha-2,6-sialyltransferase (sialyltransferase 7D): St6galnac4 (20448); alpha-N-acetylgalactosaminide alpha-2,6-sialyltransferase (sialyltransferase 7A): St6galnac1 (20445); alpha-N-acetylgalactosaminide alpha-2,6-sialyltransferase (sialyltransferase 7B): St6galnac2 (20446).
  (GalNAc)1 (GlcNAc)1 (Ser/Thr)1 <=> (Gal)1 (GalNAc)1 (GlcNAc)1 (Ser/Thr)1. UDP-D-galactose + G00031 <=> UDP + G00032 (R07628, EC 2.4.1.-). Catalysed by beta-1,4-galactosyltransferase 5: B4galt5.
  Biotin <=> Biotinyl-5'-AMP. ATP + Biotin <=> Diphosphate + Biotinyl-5'-AMP (R01074, EC 6.3.4.10, 6.3.4.11, 6.3.4.15, 6.3.4.9). Catalysed by biotin---protein ligase: Hlcs (110948).
  Biotinyl-5'-AMP <=> Holo-[carboxylase]. Biotinyl-5'-AMP + Apo-[carboxylase] <=> AMP + Holo-[carboxylase] (R05145, EC 6.3.4.10, 6.3.4.11, 6.3.4.15, 6.3.4.9). Catalysed by biotin---protein ligase: Hlcs.
  HCO3- <=> CO2. HCO3- + H+ <=> CO2 + H2O (R10092, EC 4.2.1.1). Catalysed by carbonic anhydrase: Ca8 (12319), Ca1 (12346), Ca3 (12350), Ca5a (12352), Ca6 (12353), Ca7 (12354), Ca9 (230099), Ca14 (23831), Ca5b (56078), Ca13 (71934), Ca12 (76459), Ca15 (80733); carbonic anhydrase 2: Ca2 (12349); carbonic anhydrase 4: Ca4 (12351).
  Starch <=> alpha-D-Glucose. Starch + H2O <=> D-Glucose + Starch (R01790, EC 3.2.1.3). Catalysed by maltase-glucoamylase: Mgam.
  Starch <=> Dextrin. Starch <=> Dextrin + Maltose (R02112, EC 3.2.1.1). Catalysed by alpha-amylase: Amy2a1 (100043207), Amy2a4 (100043684), Amy2a3 (100043686), Amy2a2 (100043688), Amy2a5 (109959), Amy1 (11722), Amy2b (545562).
  Maltodextrin <=> Maltose. Maltodextrin + H2O <=> Maltose (R11262, EC 3.2.1.1). Catalysed by alpha-amylase: Amy2a1, Amy2a4, Amy2a3, Amy2a2, Amy2a5, Amy1, Amy2b.
  Maltose <=> D-Glucose. Maltose + H2O <=> 2 D-Glucose (R00028, EC 3.2.1.20). Catalysed by maltase-glucoamylase: Mgam; lysosomal alpha-glucosidase: Gaa; neutral alpha-glucosidase C: Ganc.
  S-Adenosyl-L-homocysteine <=> S-Adenosyl-L-methionine. S-Adenosyl-L-methionine + Glycine <=> S-Adenosyl-L-homocysteine + Sarcosine (R00367, EC 2.1.1.20). Catalysed by glycine N-methyltransferase: Gnmt (14711).
  6-Pyruvoyltetrahydropterin <=> 6-Lactoyl-5,6,7,8-tetrahydropterin. 6-Lactoyl-5,6,7,8-tetrahydropterin + NADP+ <=> 6-Pyruvoyltetrahydropterin + NADPH + H+ (R04285, EC 1.1.1.184, 1.1.1.21). Catalysed by aldehyde reductase: Akr1b1, Akr1b7, Akr1b8, Akr1b10; carbonyl reductase 1: Cbr1 (12408).
  6-Lactoyl-5,6,7,8-tetrahydropterin <=> Tetrahydrobiopterin. Tetrahydrobiopterin + NADP+ <=> 6-Lactoyl-5,6,7,8-tetrahydropterin + NADPH + H+ (R01813, EC 1.1.1.153). Catalysed by sepiapterin reductase: Spr.
  Tetrahydrobiopterin <=> Dihydrobiopterin. Dihydrobiopterin + NADH + H+ <=> Tetrahydrobiopterin + NAD+ (R01793, EC 1.5.1.34). Catalysed by dihydropteridine reductase: Qdpr (110391).
  7,8-Dihydrobiopterin <=> Sepiapterin. 7,8-Dihydrobiopterin + NADP+ <=> Sepiapterin + NADPH + H+ (R02975, EC 1.1.1.153, 1.1.1.184). Catalysed by sepiapterin reductase: Spr; carbonyl reductase 1: Cbr1.
  Tetrahydrobiopterin <=> Dihydrobiopterin. Dihydrobiopterin + NADPH + H+ <=> Tetrahydrobiopterin + NADP+ (R01794, EC 1.5.1.34). Catalysed by dihydropteridine reductase: Qdpr.
  Tetrahydrobiopterin <=> 4a-Hydroxytetrahydrobiopterin. L-Phenylalanine + Tetrahydrobiopterin + Oxygen <=> L-Tyrosine + 4a-Hydroxytetrahydrobiopterin (R07211, EC 1.14.16.1). Catalysed by phenylalanine-4-hydroxylase: Pah.
  4a-Hydroxytetrahydrobiopterin <=> Dihydrobiopterin. 4a-Hydroxytetrahydrobiopterin <=> Dihydrobiopterin + H2O (R04734, EC 4.2.1.96). Catalysed by 4a-hydroxytetrahydrobiopterin dehydratase: Pcbd1 (13180), Pcbd2 (72562).
  Tetrahydrobiopterin <=> 4a-Hydroxytetrahydrobiopterin. L-Tyrosine + Tetrahydrobiopterin + Oxygen <=> 3,4-Dihydroxy-L-phenylalanine + 4a-Hydroxytetrahydrobiopterin (R07212, EC 1.14.16.2). Catalysed by tyrosine 3-monooxygenase: Th.
  Tetrahydrobiopterin <=> 4a-Hydroxytetrahydrobiopterin. L-Tryptophan + Tetrahydrobiopterin + Oxygen <=> 5-Hydroxy-L-tryptophan + 4a-Hydroxytetrahydrobiopterin (R07213, EC 1.14.16.4). Catalysed by tryptophan 5-monooxygenase: Tph2, Tph1.
  Tetrahydrobiopterin <=> 6-(1'-Hydroxy-2'-oxopropyl)-tetrahydropterin. Tetrahydrobiopterin + NADP+ <=> 6-(1'-Hydroxy-2'-oxopropyl)-tetrahydropterin + NADPH + H+ (R11764, EC 1.1.1.21). Catalysed by aldehyde reductase: Akr1b1, Akr1b7, Akr1b8, Akr1b10.
  6-(1'-Hydroxy-2'-oxopropyl)-tetrahydropterin <=> 6-Pyruvoyltetrahydropterin. 6-(1'-Hydroxy-2'-oxopropyl)-tetrahydropterin + NADP+ <=> 6-Pyruvoyltetrahydropterin + NADPH + H+ (R11763, EC 1.1.1.153). Catalysed by sepiapterin reductase: Spr.
  Tetrahydrobiopterin <=> 7,8-Dihydrobiopterin. Tetrahydrobiopterin + NADP+ <=> 7,8-Dihydrobiopterin + NADPH + H+ (R11765, EC 1.5.1.3). Catalysed by dihydrofolate reductase: Dhfr.
  N-Acetylneuraminate <=> N-Acetyl-D-mannosamine. N-Acetylneuraminate <=> N-Acetyl-D-mannosamine + Pyruvate (R01811, EC 4.1.3.3). Catalysed by N-acetylneuraminate lyase: Npl (74091).
  Tyramine <=> 4-Hydroxyphenylacetaldehyde. Tyramine + H2O + Oxygen <=> 4-Hydroxyphenylacetaldehyde + Ammonia + Hydrogen peroxide (R02382, EC 1.4.3.21, 1.4.3.4). Catalysed by monoamine oxidase: Maob, Maoa; primary-amine oxidase: Aoc3, Aoc2.
  Very-long-chain acyl-CoA <=> Very-long-chain trans-2,3-dehydroacyl-CoA. Very-long-chain acyl-CoA + NADP+ <=> Very-long-chain trans-2,3-dehydroacyl-CoA + NADPH + H+ (R10828, EC 1.3.1.93). Catalysed by very-long-chain enoyl-CoA reductase: Tecr (106529).
  1,3-Diaminopropane <=> 3-Aminopropanal. 1,3-Diaminopropane + Oxygen + H2O <=> 3-Aminopropanal + Ammonia + Hydrogen peroxide (R03139, EC 1.4.3.21). Catalysed by primary-amine oxidase: Aoc3, Aoc2.
  Sphinganine <=> Sphinganine 1-phosphate. ATP + Sphinganine <=> ADP + Sphinganine 1-phosphate (R02976, EC 2.7.1.91). Catalysed by sphingosine kinase: Sphk1, Sphk2.
  Sphinganine 1-phosphate <=> Ethanolamine phosphate. Sphinganine 1-phosphate <=> Ethanolamine phosphate + Hexadecanal (R02464, EC 4.1.2.27). Catalysed by sphinganine-1-phosphate aldolase: Sgpl1.
  Ethanolamine phosphate <=> Acetaldehyde. Ethanolamine phosphate + H2O <=> Acetaldehyde + Ammonia + Orthophosphate (R00748, EC 4.2.3.2). Catalysed by ethanolamine-phosphate phospho-lyase: Etnppl (71760).
  Sphinganine <=> Dihydroceramide. Dihydroceramide + H2O <=> Fatty acid + Sphinganine (R06518, EC 3.5.1.23). Catalysed by dihydroceramidase: Acer3 (66190); acid ceramidase: Asah1; neutral ceramidase: Asah2.
  Sphinganine <=> Sphinganine 1-phosphate. Sphinganine 1-phosphate + H2O <=> Sphinganine + Orthophosphate (R06520, EC 3.1.3.4). Catalysed by phospholipid phosphatase: Plpp1, Plpp2, Plpp3; sphingosine-1-phosphate phosphatase 1: Sgpp1 (81535); sphingosine-1-phosphate phosphotase 2: Sgpp2 (433323).
  Phytosphingosine <=> Phytoceramide. Phytoceramide + H2O <=> Fatty acid + Phytosphingosine (R06528, EC 3.5.1.23). Catalysed by acid ceramidase: Asah1; neutral ceramidase: Asah2.
  N-Acylsphingosine <=> Ceramide 1-phosphate. ATP + N-Acylsphingosine <=> ADP + Ceramide 1-phosphate (R01495, EC 2.7.1.138). Catalysed by ceramide kinase: Cerk (223753).
  N-Acylsphingosine <=> Sphingosine. Acyl-CoA + Sphingosine <=> CoA + N-Acylsphingosine (R01496, EC 2.3.1.291, 2.3.1.297, 2.3.1.298, 2.3.1.299). Catalysed by sphingoid base N-stearoyltransferase: Cers1; sphingoid base N-palmitoyltransferase: Cers6, Cers5; very-long-chain ceramide synthase: Cers4, Cers2; very-long-chain ceramide synthase / ultra-long-chain ceramide synthase: Cers3.
  Sphingosine <=> Psychosine. UDP-alpha-D-galactose + Sphingosine <=> UDP + Psychosine (R01928, EC 2.4.1.47). Catalysed by ceramide galactosyltransferase: Ugt8a.
  Sphingosine <=> Sphingosine 1-phosphate. Sphingosine 1-phosphate + H2O <=> Sphingosine + Orthophosphate (R06521, EC 3.1.3.4). Catalysed by phospholipid phosphatase: Plpp1, Plpp2, Plpp3; sphingosine-1-phosphate phosphatase 1: Sgpp1; sphingosine-1-phosphate phosphotase 2: Sgpp2.
  Sphingosine <=> Psychosine. Psychosine + H2O <=> D-Galactose + Sphingosine (R13179, EC 3.2.1.46). Catalysed by galactosylceramidase: Galc (14420).
  N-Acylsphingosine <=> Glucosylceramide. Glucosylceramide + H2O <=> D-Glucose + N-Acylsphingosine (R01498, EC 3.2.1.45). Catalysed by glucosylceramidase: Gba1 (14466); non-lysosomal glucosylceramidase: Gba2 (230101).
  N-Acylsphingosine <=> Sphingomyelin. Sphingomyelin + H2O <=> N-Acylsphingosine + Choline phosphate (R02541, EC 3.1.4.12). Catalysed by sphingomyelin phosphodiesterase: Smpd1 (20597); sphingomyelin phosphodiesterase 2: Smpd2 (20598); sphingomyelin phosphodiesterase 3: Smpd3 (58994); sphingomyelin phosphodiesterase 4: Smpd4 (77626); ectonucleotide pyrophosphatase/phosphodiesterase family member 7: Enpp7 (238011).
  N-Acylsphingosine <=> Galactosylceramide. Galactosylceramide + H2O <=> D-Galactose + N-Acylsphingosine (R03617, EC 3.2.1.46). Catalysed by galactosylceramidase: Galc.
  Galactosylceramide <=> GM4. Galactosylceramide + N-Acetylneuraminate <=> GM4 + H2O (R04018, EC 3.2.1.18). Catalysed by sialidase-1: Neu1 (18010); sialidase-2/3/4: Neu2 (23956), Neu4 (241159), Neu3 (50877).
  Galactosylceramide <=> Sulfatide. Sulfatide + H2O <=> Galactosylceramide + Sulfate (R04856, EC 3.1.6.8). Catalysed by arylsulfatase A: Arsa (11883).
  N-Acylsphingosine <=> Ceramide 1-phosphate. Ceramide 1-phosphate + H2O <=> N-Acylsphingosine + Orthophosphate (R06522, EC 3.1.3.4). Catalysed by phospholipid phosphatase: Plpp1, Plpp2, Plpp3; sphingosine-1-phosphate phosphatase 1: Sgpp1; sphingosine-1-phosphate phosphotase 2: Sgpp2.
  N-Acylsphingosine <=> Sphingomyelin. N-Acylsphingosine + Phosphatidylcholine <=> Sphingomyelin + 1,2-Diacyl-sn-glycerol (R08969, EC 2.7.8.27). Catalysed by sphingomyelin synthase / ceramide phosphoethanolamine synthase / phosphatidylethanolamine phospholipase C: Sgms1 (208449), Sgms2 (74442).
  S-(Hydroxymethyl)glutathione <=> S-Formylglutathione. S-(Hydroxymethyl)glutathione + NAD+ <=> S-Formylglutathione + NADH + H+ (R06983, EC 1.1.1.284). Catalysed by S-(hydroxymethyl)glutathione dehydrogenase / alcohol dehydrogenase: Adh5.
  S-Formylglutathione <=> Formate. S-Formylglutathione + H2O <=> Formate + Glutathione (R00527, EC 3.1.2.12). Catalysed by S-formylglutathione hydrolase: Esd-ps (100040682), Esd (13885).
  (GlcNAc)2 (Man)5 (Asn)1 <=> (GlcNAc)3 (Man)5 (Asn)1. UDP-N-acetyl-D-glucosamine + G00012 <=> UDP + G00013 (R05983, EC 2.4.1.101). Catalysed by alpha-1,3-mannosyl-glycoprotein beta-1,2-N-acetylglucosaminyltransferase: Mgat1 (17308).
  (GalNAc)2 (GlcA)1 (S)2 <=> DWA-2. G12336 + H2O <=> DWA-2 + N-Acetylgalactosamine 4-sulfate (R07825, EC 3.2.1.35). Catalysed by hyaluronoglucosaminidase: Hyal3, Hyal1, Hyal2, Spam1, Hyal6, Hyal5, Hyal4.
  Molybdoenzyme molybdenum cofactor <=> Thio-molybdenum cofactor. Molybdoenzyme molybdenum cofactor + L-Cysteine + Reduced acceptor + H+ <=> Thio-molybdenum cofactor + L-Alanine + H2O + Acceptor (R11583, EC 2.8.1.9). Catalysed by molybdenum cofactor sulfurtransferase: Mocos (68591).
  Dopamine <=> 3,4-Dihydroxyphenylacetaldehyde. Dopamine + H2O + Oxygen <=> 3,4-Dihydroxyphenylacetaldehyde + Ammonia + Hydrogen peroxide (R04300, EC 1.4.3.21, 1.4.3.4). Catalysed by monoamine oxidase: Maob, Maoa; primary-amine oxidase: Aoc3, Aoc2.
  Dopamine <=> 3-Methoxytyramine. S-Adenosyl-L-methionine + Dopamine <=> S-Adenosyl-L-homocysteine + 3-Methoxytyramine (R04301, EC 2.1.1.6). Catalysed by catechol O-methyltransferase: Comt (12846), Tomt (791260).
  3-Methoxytyramine <=> 3-Methoxy-4-hydroxyphenylacetaldehyde. 3-Methoxytyramine + H2O + Oxygen <=> 3-Methoxy-4-hydroxyphenylacetaldehyde + Hydrogen peroxide + Ammonia (R04890, EC 1.4.3.4). Catalysed by monoamine oxidase: Maob, Maoa.
  3-Methoxy-4-hydroxyphenylacetaldehyde <=> Homovanillate. 3-Methoxy-4-hydroxyphenylacetaldehyde + NAD+ + H2O <=> Homovanillate + NADH + H+ (R04888, EC 1.2.1.5). Catalysed by aldehyde dehydrogenase (NAD(P)+): Aldh3a1, Aldh3b2, Aldh3b1, Aldh3b3.
  Homovanillate <=> 3,4-Dihydroxyphenylacetate. S-Adenosyl-L-methionine + 3,4-Dihydroxyphenylacetate <=> S-Adenosyl-L-homocysteine + Homovanillate (R03304, EC 2.1.1.6). Catalysed by catechol O-methyltransferase: Comt, Tomt.
  3-Methoxy-4-hydroxyphenylacetaldehyde <=> Homovanillate. 3-Methoxy-4-hydroxyphenylacetaldehyde + NADP+ + H2O <=> Homovanillate + NADPH + H+ (R04889, EC 1.2.1.5). Catalysed by aldehyde dehydrogenase (NAD(P)+): Aldh3a1, Aldh3b2, Aldh3b1, Aldh3b3.
  gamma-L-Glutamyl-L-cysteine <=> 5-Oxoproline + L-Cysteine (R02743, EC 4.3.2.9). Catalysed by gamma-glutamylcyclotransferase: Ggct (110175).
  5-Oxoproline <=> L-Glutamate. ATP + 5-Oxoproline + 2 H2O <=> ADP + Orthophosphate + L-Glutamate (R00251, EC 3.5.2.9). Catalysed by 5-oxoprolinase (ATP-hydrolysing): Oplah (75475).
  Propanoate <=> Propanoyl-CoA. ATP + Propanoate + CoA <=> AMP + Diphosphate + Propanoyl-CoA (R00925, EC 6.2.1.1, 6.2.1.17). Catalysed by acetyl-CoA synthetase: Acss2, Acss1; propionyl-CoA synthetase: Acss3 (380660).
  D-Tagatose 6-phosphate <=> D-Tagatose 1,6-bisphosphate. D-Tagatose 6-phosphate + ATP <=> D-Tagatose 1,6-bisphosphate + ADP (R03236, EC 2.7.1.11). Catalysed by 6-phosphofructokinase 1: Pfkl, Pfkm, Pfkp.
  D-Tagatose 6-phosphate <=> D-Tagatose 1,6-bisphosphate. CTP + D-Tagatose 6-phosphate <=> CDP + D-Tagatose 1,6-bisphosphate (R03237, EC 2.7.1.11). Catalysed by 6-phosphofructokinase 1: Pfkl, Pfkm, Pfkp.
  D-Tagatose 6-phosphate <=> D-Tagatose 1,6-bisphosphate. UTP + D-Tagatose 6-phosphate <=> UDP + D-Tagatose 1,6-bisphosphate (R03238, EC 2.7.1.11). Catalysed by 6-phosphofructokinase 1: Pfkl, Pfkm, Pfkp.
  D-Tagatose 6-phosphate <=> D-Tagatose 1,6-bisphosphate. ITP + D-Tagatose 6-phosphate <=> IDP + D-Tagatose 1,6-bisphosphate (R03239, EC 2.7.1.11). Catalysed by 6-phosphofructokinase 1: Pfkl, Pfkm, Pfkp.
  D-myo-Inositol 1,4,5-trisphosphate <=> 1D-myo-Inositol 1,4-bisphosphate. D-myo-Inositol 1,4,5-trisphosphate + H2O <=> 1D-myo-Inositol 1,4-bisphosphate + Orthophosphate (R03394, EC 3.1.3.56). Catalysed by inositol polyphosphate 5-phosphatase INPP5A: Inpp5a; inositol polyphosphate 5-phosphatase INPP5J/K: Inpp5j, Inpp5k.
  1D-myo-Inositol 1,4-bisphosphate <=> myo-Inositol 4-phosphate. 1D-myo-Inositol 1,4-bisphosphate + H2O <=> myo-Inositol 4-phosphate + Orthophosphate (R03393, EC 3.1.3.57). Catalysed by inositol polyphosphate 1-phosphatase: Inpp1.
  myo-Inositol 4-phosphate <=> myo-Inositol. myo-Inositol 4-phosphate + H2O <=> myo-Inositol + Orthophosphate (R01186, EC 3.1.3.25). Catalysed by myo-inositol-1(or 4)-monophosphatase: Impa2, Impa1.
  D-myo-Inositol 1,4,5-trisphosphate <=> 1D-myo-Inositol 1,3,4,5-tetrakisphosphate. 1D-myo-Inositol 1,3,4,5-tetrakisphosphate + H2O <=> D-myo-Inositol 1,4,5-trisphosphate + Orthophosphate (R03434, EC 3.1.3.62). Catalysed by multiple inositol-polyphosphate phosphatase / 2,3-bisphosphoglycerate 3-phosphatase: Minpp1.
  1D-myo-Inositol 1,3,4,5-tetrakisphosphate <=> 1D-myo-Inositol 1,3,4-trisphosphate. ATP + 1D-myo-Inositol 1,3,4-trisphosphate <=> ADP + 1D-myo-Inositol 1,3,4,5-tetrakisphosphate (R03428, EC 2.7.1.159). Catalysed by inositol-1,3,4-trisphosphate 5/6-kinase / inositol-tetrakisphosphate 1-kinase: Itpk1.
  D-myo-Inositol 1,4,5-trisphosphate <=> 1D-myo-Inositol 1,4,5,6-tetrakisphosphate. ATP + D-myo-Inositol 1,4,5-trisphosphate <=> ADP + 1D-myo-Inositol 1,4,5,6-tetrakisphosphate (R05800, EC 2.7.1.151). Catalysed by inositol-polyphosphate multikinase: Ipmk.
  1D-myo-Inositol 1,4,5,6-tetrakisphosphate <=> 1D-myo-Inositol 1,3,4,5,6-pentakisphosphate. ATP + 1D-myo-Inositol 1,4,5,6-tetrakisphosphate <=> ADP + 1D-myo-Inositol 1,3,4,5,6-pentakisphosphate (R05801, EC 2.7.1.151). Catalysed by inositol-polyphosphate multikinase: Ipmk.
  Putrescine <=> 4-Aminobutyraldehyde. Putrescine + Oxygen + H2O <=> 4-Aminobutyraldehyde + Ammonia + Hydrogen peroxide (R01151, EC 1.4.3.22). Catalysed by diamine oxidase: Aoc1l1, Aoc1l3, Aoc1l2, Aoc1.
  4-Aminobutyraldehyde <=> 4-Aminobutanoate. 4-Aminobutyraldehyde + NADP+ + H2O <=> 4-Aminobutanoate + NADPH + H+ (R01986, EC 1.2.1.3). Catalysed by aldehyde dehydrogenase (NAD+): Aldh2, Aldh3a2, Aldh1b1; aldehyde dehydrogenase family 9 member A1: Aldh9a1; aldehyde dehydrogenase family 7 member A1: Aldh7a1.
  4-Aminobutyraldehyde <=> 4-Aminobutanoate. 4-Aminobutyraldehyde + NAD+ + H2O <=> 4-Aminobutanoate + NADH + H+ (R02549, EC 1.2.1.3). Catalysed by aldehyde dehydrogenase (NAD+): Aldh2, Aldh3a2, Aldh1b1; aldehyde dehydrogenase family 9 member A1: Aldh9a1; aldehyde dehydrogenase family 7 member A1: Aldh7a1.
  N-Methylputrescine <=> 1-Methylpyrrolinium. N-Methylputrescine + Oxygen + H+ <=> 1-Methylpyrrolinium + Hydrogen peroxide + Ammonia (R04027, EC 1.4.3.21). Catalysed by primary-amine oxidase: Aoc3, Aoc2.
  Putrescine <=> N-Acetylputrescine. Acetyl-CoA + Putrescine <=> CoA + N-Acetylputrescine (R01154, EC 2.3.1.57). Catalysed by diamine N-acetyltransferase: Sat1 (20229), Sat2 (69215).
  Spermidine <=> Spermine. S-Adenosylmethioninamine + Spermidine <=> 5'-Methylthioadenosine + Spermine (R02869, EC 2.5.1.22). Catalysed by spermine synthase: Sms (20603).
  5-Hydroxy-L-tryptophan <=> 5-Hydroxy-N-formylkynurenine. 5-Hydroxy-L-tryptophan + Oxygen <=> 5-Hydroxy-N-formylkynurenine (R02702, EC 1.13.11.52). Catalysed by indoleamine 2,3-dioxygenase: Ido1, Ido2.
  5-Hydroxy-N-formylkynurenine <=> 5-Hydroxykynurenine. 5-Hydroxy-N-formylkynurenine + H2O <=> 5-Hydroxykynurenine + Formate (R04911, EC 3.5.1.9). Catalysed by arylformamidase: Afmid.
  L-Noradrenaline <=> 3,4-Dihydroxymandelaldehyde. L-Noradrenaline + H2O + Oxygen <=> 3,4-Dihydroxymandelaldehyde + Ammonia + Hydrogen peroxide (R02532, EC 1.4.3.4). Catalysed by monoamine oxidase: Maob, Maoa.
  3,4-Dihydroxymandelaldehyde <=> L-Adrenaline. L-Adrenaline + H2O + Oxygen <=> 3,4-Dihydroxymandelaldehyde + Methylamine + Hydrogen peroxide (R02919, EC 1.4.3.4). Catalysed by monoamine oxidase: Maob, Maoa.
  L-Adrenaline <=> L-Metanephrine. S-Adenosyl-L-methionine + L-Adrenaline <=> S-Adenosyl-L-homocysteine + L-Metanephrine (R02920, EC 2.1.1.6). Catalysed by catechol O-methyltransferase: Comt, Tomt.
  L-Metanephrine <=> 3-Methoxy-4-hydroxyphenylglycolaldehyde. L-Metanephrine + H2O + Oxygen <=> 3-Methoxy-4-hydroxyphenylglycolaldehyde + Hydrogen peroxide + Methylamine (R04894, EC 1.4.3.4). Catalysed by monoamine oxidase: Maob, Maoa.
  3-Methoxy-4-hydroxyphenylglycolaldehyde <=> 3-Methoxy-4-hydroxymandelate. 3-Methoxy-4-hydroxyphenylglycolaldehyde + NAD+ + H2O <=> 3-Methoxy-4-hydroxymandelate + NADH + H+ (R04891, EC 1.2.1.5). Catalysed by aldehyde dehydrogenase (NAD(P)+): Aldh3a1, Aldh3b2, Aldh3b1, Aldh3b3.
  3-Methoxy-4-hydroxyphenylglycolaldehyde <=> 3-Methoxy-4-hydroxymandelate. 3-Methoxy-4-hydroxyphenylglycolaldehyde + NADP+ + H2O <=> 3-Methoxy-4-hydroxymandelate + NADPH + H+ (R04892, EC 1.2.1.5). Catalysed by aldehyde dehydrogenase (NAD(P)+): Aldh3a1, Aldh3b2, Aldh3b1, Aldh3b3.
  3,4-Dihydroxymandelaldehyde <=> 3,4-Dihydroxyphenylethyleneglycol. 3,4-Dihydroxyphenylethyleneglycol + NAD+ <=> 3,4-Dihydroxymandelaldehyde + NADH + H+ (R04880, EC 1.1.1.1). Catalysed by S-(hydroxymethyl)glutathione dehydrogenase / alcohol dehydrogenase: Adh5; alcohol dehydrogenase 1/7: Adh1, Adh7; alcohol dehydrogenase 4: Adh4.
  3,4-Dihydroxyphenylethyleneglycol <=> 3-Methoxy-4-hydroxyphenylethyleneglycol. S-Adenosyl-L-methionine + 3,4-Dihydroxyphenylethyleneglycol <=> S-Adenosyl-L-homocysteine + 3-Methoxy-4-hydroxyphenylethyleneglycol (R04881, EC 2.1.1.6). Catalysed by catechol O-methyltransferase: Comt, Tomt.
  3,4-Dihydroxymandelaldehyde <=> 3,4-Dihydroxymandelate. 3,4-Dihydroxymandelaldehyde + NAD+ + H2O <=> 3,4-Dihydroxymandelate + NADH + H+ (R04882, EC 1.2.1.5). Catalysed by aldehyde dehydrogenase (NAD(P)+): Aldh3a1, Aldh3b2, Aldh3b1, Aldh3b3.
  3,4-Dihydroxymandelate <=> 3-Methoxy-4-hydroxymandelate. S-Adenosyl-L-methionine + 3,4-Dihydroxymandelate <=> S-Adenosyl-L-homocysteine + 3-Methoxy-4-hydroxymandelate (R04887, EC 2.1.1.6). Catalysed by catechol O-methyltransferase: Comt, Tomt.
  3,4-Dihydroxymandelaldehyde <=> 3,4-Dihydroxymandelate. 3,4-Dihydroxymandelaldehyde + NADP+ + H2O <=> 3,4-Dihydroxymandelate + NADPH + H+ (R04883, EC 1.2.1.5). Catalysed by aldehyde dehydrogenase (NAD(P)+): Aldh3a1, Aldh3b2, Aldh3b1, Aldh3b3.
  L-Noradrenaline <=> L-Normetanephrine. S-Adenosyl-L-methionine + L-Noradrenaline <=> S-Adenosyl-L-homocysteine + L-Normetanephrine (R02534, EC 2.1.1.6). Catalysed by catechol O-methyltransferase: Comt, Tomt.
  L-Normetanephrine <=> 3-Methoxy-4-hydroxyphenylglycolaldehyde. L-Normetanephrine + H2O + Oxygen <=> 3-Methoxy-4-hydroxyphenylglycolaldehyde + Ammonia + Hydrogen peroxide (R04893, EC 1.4.3.4). Catalysed by monoamine oxidase: Maob, Maoa.
  L-Glutamate 5-semialdehyde <=> L-Glutamate. L-Glutamate 5-semialdehyde + NAD+ + H2O <=> L-Glutamate + NADH + H+ (R00245, EC 1.2.1.88). Catalysed by 1-pyrroline-5-carboxylate dehydrogenase: Aldh4a1.
  3'-Phosphoadenylyl sulfate <=> Adenylyl sulfate. 3'-Phosphoadenylyl sulfate + H2O <=> Adenylyl sulfate + Orthophosphate (R00508, EC 3.1.3.7). Catalysed by 3'(2'), 5'-bisphosphate nucleotidase: Bpnt1 (23827); Golgi-resident PAP phosphatase: Bpnt2 (242291).
  D-Galactose <=> Galactitol. D-Galactose + NADH + H+ <=> Galactitol + NAD+ (R01093, EC 1.1.1.21). Catalysed by aldehyde reductase: Akr1b1, Akr1b7, Akr1b8, Akr1b10.
  D-Galactose <=> Galactitol. D-Galactose + NADPH + H+ <=> Galactitol + NADP+ (R01095, EC 1.1.1.21). Catalysed by aldehyde reductase: Akr1b1, Akr1b7, Akr1b8, Akr1b10.

This pathway is Metabolic pathways - Mus musculus (house mouse).
KEGG pathway mmu01100
